One subsystem of C_beijerinckii_13821 (DriesClose/Validation-PaRMMoSaHN), a genome-scale metabolic model of an organism or community that the file does not name: 3 reactions.

1. 3-oxoadipate:NAD+ oxidoreductase, EC 1.3.1.32
   H+ + NADH + Maleylacetate => NAD + 3-Oxoadipate  (cytosol)
   KEGG R02988; MetaNetX MNXR107871

2. 3-oxoadipate:NADP+ oxidoreductase, EC 1.3.1.32
   H+ + NADPH + Maleylacetate => NADP + 3-Oxoadipate  (cytosol)
   KEGG R02989; MetaNetX MNXR107872

3. maleylacetate reductase, EC 1.3.1.32
   H+ + NADH + 5-Methylmaleylacetate => NAD + 2-Methyl-3-oxoadipate  (cytosol)

Subsystem: gamma-resorcylate degradation I